A KEGG organism pathway
Organism: Lactobacillus amylovorus GRL1118 (Prokaryotes > Bacteria > Bacilli > Lactobacillus)
Derived from the reference map by orthology, which does not show that the pathway is active here.

## Reaction sequence 1
1. beta-D-Glucose 6-phosphate <=> D-Glucono-1,5-lactone 6-phosphate. beta-D-Glucose 6-phosphate + NADP+ <=> D-Glucono-1,5-lactone 6-phosphate + NADPH + H+ (R02736, EC 1.1.1.363, 1.1.1.49). Catalysed by glucose-6-phosphate 1-dehydrogenase: LAB52_02020. Alternatively: beta-D-Glucose 6-phosphate + NAD+ <=> D-Glucono-1,5-lactone 6-phosphate + NADH + H+ (R10907, EC 1.1.1.363). Catalysed by glucose-6-phosphate 1-dehydrogenase: LAB52_02020.
2. D-Glucono-1,5-lactone 6-phosphate <=> 6-Phospho-D-gluconate. D-Glucono-1,5-lactone 6-phosphate + H2O <=> 6-Phospho-D-gluconate (R02035, EC 3.1.1.31). Catalysed by 6-phosphogluconolactonase: LAB52_03225.
3. 6-Phospho-D-gluconate <=> D-Ribulose 5-phosphate. 6-Phospho-D-gluconate + NADP+ <=> D-Ribulose 5-phosphate + CO2 + NADPH + H+ (R01528, EC 1.1.1.44). Catalysed by 6-phosphogluconate dehydrogenase: LAB52_09650. Alternatively: 6-Phospho-D-gluconate + NAD+ <=> D-Ribulose 5-phosphate + CO2 + NADH + H+ (R10221, EC 1.1.1.343). Catalysed by 6-phosphogluconate dehydrogenase: LAB52_09650.

## Reaction sequence 2
1. Acetyl-CoA <=> Acetyl phosphate. Acetyl-CoA + Orthophosphate <=> CoA + Acetyl phosphate (R00230, EC 2.3.1.8). Catalysed by phosphate acetyltransferase: eutD (LAB52_03475).
2. Acetyl phosphate <=> Acetate. ATP + Acetate <=> ADP + Acetyl phosphate (R00315, EC 2.7.2.1). Catalysed by acetate kinase: LAB52_02265, LAB52_03670, LAB52_09210.

## Reaction sequence 3 (genes listed for only part of it)
1. beta-D-Glucose 6-phosphate <=> D-Glucono-1,5-lactone 6-phosphate. Reaction R02736 (LAB52_02020), as in step 1 of reaction sequence 1. Alternatively: Reaction R10907 (LAB52_02020), as in step 1 of reaction sequence 1.
2. D-Glucono-1,5-lactone 6-phosphate <=> 6-Phospho-D-gluconate. Reaction R02035 (LAB52_03225), as in step 2 of reaction sequence 1.
3. 6-Phospho-D-gluconate <=> D-Ribulose 5-phosphate. Reaction R01528 (LAB52_09650), as in step 3 of reaction sequence 1. Alternatively: Reaction R10221 (LAB52_09650), as in step 3 of reaction sequence 1.
4. D-Ribulose 5-phosphate <=> D-Xylulose 5-phosphate (R01529, EC 5.1.3.1). Catalysed by ribulose-phosphate 3-epimerase: LAB52_06780.
5. From the product of step 3: D-Ribulose 5-phosphate <=> D-Ribose 5-phosphate. D-Ribose 5-phosphate <=> D-Ribulose 5-phosphate (R01056, EC 5.3.1.6). Catalysed by ribose 5-phosphate isomerase A: LAB52_02950.
6. D-Ribose 5-phosphate + D-Xylulose 5-phosphate <=> Sedoheptulose 7-phosphate + D-Glyceraldehyde 3-phosphate. Reaction R01641. No gene is listed for this step.
7. Sedoheptulose 7-phosphate + D-Glyceraldehyde 3-phosphate <=> D-Erythrose 4-phosphate + D-Fructose 6-phosphate. Reaction R08575. No gene is listed for this step.
8. D-Erythrose 4-phosphate + D-Xylulose 5-phosphate <=> D-Fructose 6-phosphate + D-Glyceraldehyde 3-phosphate. Reaction R01067. No gene is listed for this step.
9. D-Fructose 6-phosphate <=> alpha-D-Glucose 6-phosphate. alpha-D-Glucose 6-phosphate <=> D-Fructose 6-phosphate (R13199, EC 5.3.1.9). Catalysed by glucose-6-phosphate isomerase: pgi (LAB52_03770).
10. alpha-D-Glucose 6-phosphate <=> beta-D-Glucose 6-phosphate (R02739, EC 5.3.1.9). Catalysed by glucose-6-phosphate isomerase: pgi.

## Reaction sequence 4 (genes listed for only part of it)
1. CO2 + D-Ribulose 1,5-bisphosphate <=> 3-Phospho-D-glycerate. Reaction R00024. No gene is listed for this step.
2. 3-Phospho-D-glycerate <=> 3-Phospho-D-glyceroyl phosphate. ATP + 3-Phospho-D-glycerate <=> ADP + 3-Phospho-D-glyceroyl phosphate (R01512, EC 2.7.2.3). Catalysed by phosphoglycerate kinase: pgk (LAB52_03450).
3. 3-Phospho-D-glyceroyl phosphate <=> D-Glyceraldehyde 3-phosphate. D-Glyceraldehyde 3-phosphate + Orthophosphate + NAD+ <=> 3-Phospho-D-glyceroyl phosphate + NADH + H+ (R01061, EC 1.2.1.12). Catalysed by glyceraldehyde 3-phosphate dehydrogenase (phosphorylating): LAB52_03445.
4. D-Glyceraldehyde 3-phosphate <=> Glycerone phosphate (R01015, EC 5.3.1.1). Catalysed by triosephosphate isomerase (TIM): tpiA (LAB52_03455).
5. D-Glyceraldehyde 3-phosphate + Glycerone phosphate <=> D-Fructose 1,6-bisphosphate. D-Fructose 1,6-bisphosphate <=> Glycerone phosphate + D-Glyceraldehyde 3-phosphate (R01068, EC 4.1.2.13). Catalysed by fructose-bisphosphate aldolase, class II: LAB52_08040.
6. D-Fructose 1,6-bisphosphate <=> D-Fructose 6-phosphate. Reaction R00762. No gene is listed for this step.
7. D-Fructose 6-phosphate + D-Glyceraldehyde 3-phosphate <=> D-Erythrose 4-phosphate + D-Xylulose 5-phosphate. Reaction R01067. No gene is listed for this step.
8. D-Erythrose 4-phosphate + Glycerone phosphate <=> Sedoheptulose 1,7-bisphosphate. Sedoheptulose 1,7-bisphosphate <=> Glycerone phosphate + D-Erythrose 4-phosphate (R01829, EC 4.1.2.13). Catalysed by fructose-bisphosphate aldolase, class II: LAB52_08040.
9. From the product of step 7: D-Erythrose 4-phosphate + D-Fructose 6-phosphate <=> Sedoheptulose 7-phosphate + D-Glyceraldehyde 3-phosphate. Reaction R08575. No gene is listed for this step.
10. From the product of step 8: Sedoheptulose 1,7-bisphosphate <=> Sedoheptulose 7-phosphate. Reaction R01845. No gene is listed for this step.
11. Sedoheptulose 7-phosphate + D-Glyceraldehyde 3-phosphate <=> D-Ribose 5-phosphate + D-Xylulose 5-phosphate. Reaction R01641. No gene is listed for this step.
12. D-Ribose 5-phosphate <=> D-Ribulose 5-phosphate. Reaction R01056 (LAB52_02950), as in step 5 of reaction sequence 3.
13. From the product of step 11: D-Xylulose 5-phosphate <=> D-Ribulose 5-phosphate. Reaction R01529 (LAB52_06780), as in step 4 of reaction sequence 3.
14. D-Ribulose 5-phosphate <=> D-Ribulose 1,5-bisphosphate. Reaction R01523. No gene is listed for this step.

## Reaction sequence 5 (genes listed for only part of it)
1. Phosphoenolpyruvate <=> Oxaloacetate. Orthophosphate + Oxaloacetate <=> H2O + Phosphoenolpyruvate + CO2 (R00345, EC 4.1.1.31). Catalysed by phosphoenolpyruvate carboxylase: LAB52_05605.
2. Oxaloacetate <=> L-Aspartate. Reaction R00355. No gene is listed for this step.
3. L-Aspartate <=> Oxaloacetate. Reaction R00355. No gene is listed for this step.
4. Oxaloacetate <=> Phosphoenolpyruvate. ATP + Oxaloacetate <=> ADP + Phosphoenolpyruvate + CO2 (R00341, EC 4.1.1.49). Catalysed by phosphoenolpyruvate carboxykinase (ATP): LAB52_02285.

## Further reactions
Fumarate <=> (S)-Malate. (S)-Malate <=> Fumarate + H2O (R01082, EC 4.2.1.2). Catalysed by fumarate hydratase, class II: fumC (LAB52_04510).
Acetoacetyl-CoA <=> Acetyl-CoA. 2 Acetyl-CoA <=> CoA + Acetoacetyl-CoA (R00238, EC 2.3.1.9). Catalysed by acetyl-CoA C-acetyltransferase: LAB52_03095.
2-Hydroxymuconate <=> gamma-Oxalocrotonate (R03966, EC 5.3.2.6). Catalysed by 4-oxalocrotonate tautomerase: LAB52_06905.
Acetaldehyde <=> Acetyl-CoA. Acetaldehyde + CoA + NAD+ <=> Acetyl-CoA + NADH + H+ (R00228, EC 1.2.1.10). Catalysed by acetaldehyde dehydrogenase / alcohol dehydrogenase: LAB52_02255.
2-Hydroxy-5-methyl-cis,cis-muconate <=> 2-Oxo-5-methyl-cis-muconate (R05389, EC 5.3.2.6). Catalysed by 4-oxalocrotonate tautomerase: LAB52_06905.
5-Oxopentanoate <=> Glutarate. 5-Oxopentanoate + NAD+ + H2O <=> Glutarate + NADH + H+ (R02401, EC 1.2.1.20). Catalysed by succinate-semialdehyde dehydrogenase / glutarate-semialdehyde dehydrogenase: LAB52_08175.
Glycine <=> L-Serine. 5,10-Methylenetetrahydrofolate + Glycine + H2O <=> Tetrahydrofolate + L-Serine (R00945, EC 2.1.2.1). Catalysed by glycine hydroxymethyltransferase: glyA (LAB52_01285).
D-Glycerate <=> 2-Phospho-D-glycerate. D-Glycerate + ATP <=> 2-Phospho-D-glycerate + ADP (R08572, EC 2.7.1.165). Catalysed by glycerate 2-kinase: LAB52_03560.
2-Phospho-D-glycerate <=> Phosphoenolpyruvate. 2-Phospho-D-glycerate <=> Phosphoenolpyruvate + H2O (R00658, EC 4.2.1.11). Catalysed by enolase 1/2/3: eno (LAB52_04450).
Formate + Tetrahydrofolate <=> 10-Formyltetrahydrofolate. Tetrahydrofolate + Formate + ATP <=> ADP + Orthophosphate + 10-Formyltetrahydrofolate (R00943, EC 6.3.4.3). Catalysed by formate--tetrahydrofolate ligase: LAB52_05875, LAB52_07870.
10-Formyltetrahydrofolate <=> 5,10-Methenyltetrahydrofolate. 5,10-Methenyltetrahydrofolate + H2O <=> 10-Formyltetrahydrofolate + H+ (R01655, EC 3.5.4.9). Catalysed by methylenetetrahydrofolate dehydrogenase (NADP+) / methenyltetrahydrofolate cyclohydrolase: LAB52_06860.
5,10-Methenyltetrahydrofolate <=> 5,10-Methylenetetrahydrofolate. 5,10-Methylenetetrahydrofolate + NADP+ <=> 5,10-Methenyltetrahydrofolate + NADPH (R01220, EC 1.5.1.5). Catalysed by methylenetetrahydrofolate dehydrogenase (NADP+) / methenyltetrahydrofolate cyclohydrolase: LAB52_06860.
Coenzyme F420-0 <=> Coenzyme F420-1. Coenzyme F420-0 + GTP + L-Glutamate <=> Coenzyme F420-1 + GDP + Orthophosphate (R09399, EC 6.3.2.31). Catalysed by coenzyme F420-0:L-glutamate ligase / coenzyme F420-1:gamma-L-glutamate ligase: LAB52_10118.
Coenzyme F420-1 <=> Coenzyme F420. Coenzyme F420-1 + GTP + L-Glutamate <=> Coenzyme F420 + GDP + Orthophosphate (R09400, EC 6.3.2.34). Catalysed by coenzyme F420-0:L-glutamate ligase / coenzyme F420-1:gamma-L-glutamate ligase: LAB52_10118.
L-Aspartate <=> 4-Phospho-L-aspartate. ATP + L-Aspartate <=> ADP + 4-Phospho-L-aspartate (R00480, EC 2.7.2.4). Catalysed by aspartate kinase: LAB52_04250.
4-Phospho-L-aspartate <=> L-Aspartate 4-semialdehyde. L-Aspartate 4-semialdehyde + Orthophosphate + NADP+ <=> 4-Phospho-L-aspartate + NADPH + H+ (R02291, EC 1.2.1.11). Catalysed by aspartate-semialdehyde dehydrogenase: LAB52_04285.
D-Fructose 6-phosphate <=> D-Fructose 1,6-bisphosphate. ATP + D-Fructose 6-phosphate <=> ADP + D-Fructose 1,6-bisphosphate (R00756, EC 2.7.1.11). Catalysed by 6-phosphofructokinase 1: LAB52_04775.
Pyruvate <=> Phosphoenolpyruvate. ATP + Pyruvate <=> ADP + Phosphoenolpyruvate (R00200, EC 2.7.1.40). Catalysed by pyruvate kinase: LAB52_04780.
Succinate semialdehyde <=> Succinate. Succinate semialdehyde + NAD+ + H2O <=> Succinate + NADH + H+ (R00713, EC 1.2.1.16). Catalysed by succinate-semialdehyde dehydrogenase / glutarate-semialdehyde dehydrogenase: LAB52_08175.
Succinate semialdehyde <=> Succinate. Succinate semialdehyde + NADP+ + H2O <=> Succinate + NADPH + H+ (R00714, EC 1.2.1.16, 1.2.1.79). Catalysed by succinate-semialdehyde dehydrogenase / glutarate-semialdehyde dehydrogenase: LAB52_08175.
D-Fructose 6-phosphate <=> D-Erythrose 4-phosphate. D-Fructose 6-phosphate + Orthophosphate <=> Acetyl phosphate + D-Erythrose 4-phosphate + H2O (R00761, EC 4.1.2.22). Catalysed by xylulose-5-phosphate/fructose-6-phosphate phosphoketolase: LAB52_02985.
D-Ribose 5-phosphate <=> 5-Phospho-alpha-D-ribose 1-diphosphate. ATP + D-Ribose 5-phosphate <=> AMP + 5-Phospho-alpha-D-ribose 1-diphosphate (R01049, EC 2.7.6.1). Catalysed by ribose-phosphate pyrophosphokinase: LAB52_00685, LAB52_01155.
L-Serine <=> O-Acetyl-L-serine. L-Serine + Acetyl-CoA <=> O-Acetyl-L-serine + CoA (R00586, EC 2.3.1.30). Catalysed by serine O-acetyltransferase: LAB52_06350.
Hydrogen sulfide + O-Acetyl-L-serine <=> Acetate + L-Cysteine. O-Acetyl-L-serine + Hydrogen sulfide <=> L-Cysteine + Acetate (R00897, EC 2.5.1.47). Catalysed by cysteine synthase: LAB52_06355.
L-Serine <=> 5,10-Methylenetetrahydromethanopterin. L-Serine + 5,6,7,8-Tetrahydromethanopterin <=> 5,10-Methylenetetrahydromethanopterin + Glycine + H2O (R09099, EC 2.1.2.1). Catalysed by glycine hydroxymethyltransferase: glyA.
2-Phospho-D-glycerate <=> 3-Phospho-D-glycerate (R01518, EC 5.4.2.11). Catalysed by 2,3-bisphosphoglycerate-dependent phosphoglycerate mutase: gpmA (LAB52_00960), LAB52_01655, LAB52_05535.
alpha-D-Glucose 6-phosphate <=> beta-D-Fructose 6-phosphate (R02740, EC 5.3.1.9). Catalysed by glucose-6-phosphate isomerase: pgi.
D-Gluconic acid <=> 6-Phospho-D-gluconate. ATP + D-Gluconic acid <=> ADP + 6-Phospho-D-gluconate (R01737, EC 2.7.1.12). Catalysed by gluconokinase: LAB52_01720.
L-Aspartate 4-semialdehyde <=> (2S,4S)-4-Hydroxy-2,3,4,5-tetrahydrodipicolinate. L-Aspartate 4-semialdehyde + Pyruvate <=> (2S,4S)-4-Hydroxy-2,3,4,5-tetrahydrodipicolinate + H2O (R10147, EC 4.3.3.7). Catalysed by 4-hydroxy-tetrahydrodipicolinate synthase: LAB52_04270.
Ammonia <=> L-Glutamine. ATP + L-Glutamate + Ammonia <=> ADP + Orthophosphate + L-Glutamine (R00253, EC 6.3.1.2). Catalysed by glutamine synthetase: LAB52_07580.
3'-Phosphoadenylyl sulfate <=> Adenylyl sulfate. 3'-Phosphoadenylyl sulfate + H2O <=> Adenylyl sulfate + Orthophosphate (R00508, EC 3.1.3.7). Catalysed by bifunctional oligoribonuclease and PAP phosphatase NrnA: LAB52_02030.
Carbamoyl phosphate <=> Ammonia + CO2. ATP + Ammonia + HCO3- <=> ADP + Carbamoyl phosphate + H2O (R00150, EC 2.7.2.2). Catalysed by carbamate kinase: LAB52_06315.
D-Glucose 1-phosphate <=> UDP-glucose. UTP + D-Glucose 1-phosphate <=> Diphosphate + UDP-glucose (R00289, EC 2.7.7.9). Catalysed by UTP--glucose-1-phosphate uridylyltransferase: LAB52_03090, LAB52_08510.
(R)-Lactate <=> Pyruvate. (R)-Lactate + NAD+ <=> Pyruvate + NADH + H+ (R00704, EC 1.1.1.28). Catalysed by D-lactate dehydrogenase: LAB52_00230.
Ethanol <=> Acetaldehyde. Ethanol + NAD+ <=> Acetaldehyde + NADH + H+ (R00754, EC 1.1.1.1). Catalysed by acetaldehyde dehydrogenase / alcohol dehydrogenase: LAB52_02255.
D-Fructose 1-phosphate <=> Glycerone phosphate. D-Fructose 1-phosphate <=> Glycerone phosphate + D-Glyceraldehyde (R02568, EC 4.1.2.13). Catalysed by fructose-bisphosphate aldolase, class II: LAB52_08040.
alpha-D-Glucose <=> beta-D-Glucose (R01602, EC 5.1.3.3). Catalysed by aldose 1-epimerase: LAB52_07445.
D-Glucose 1-phosphate <=> alpha-D-Glucose 6-phosphate (R00959, EC 5.4.2.2). Catalysed by phosphoglucomutase: LAB52_03385.
Butanal <=> Butanoyl-CoA. Butanal + CoA + NAD+ <=> Butanoyl-CoA + NADH + H+ (R01172, EC 1.2.1.10). Catalysed by acetaldehyde dehydrogenase / alcohol dehydrogenase: LAB52_02255.
Benzoyl phosphate <=> Benzoate. Benzoyl phosphate + H2O <=> Benzoate + Orthophosphate (R01421, EC 3.6.1.7). Catalysed by acylphosphatase: LAB52_07685.
L-Homoserine <=> O-Phospho-L-homoserine. ATP + L-Homoserine <=> ADP + O-Phospho-L-homoserine (R01771, EC 2.7.1.39). Catalysed by homoserine kinase: LAB52_06195.
O-Phospho-L-homoserine <=> L-Threonine. O-Phospho-L-homoserine + H2O <=> L-Threonine + Orthophosphate (R01466, EC 4.2.3.1). Catalysed by threonine synthase: LAB52_06210.
(S)-Lactate <=> Pyruvate. (S)-Lactate + NAD+ <=> Pyruvate + NADH + H+ (R00703, EC 1.1.1.27). Catalysed by L-lactate dehydrogenase: LAB52_01335, ldh (LAB52_04530), LAB52_07655.
LL-2,6-Diaminoheptanedioate <=> meso-2,6-Diaminoheptanedioate (R02735, EC 5.1.1.7). Catalysed by diaminopimelate epimerase: dapF (LAB52_04245).
meso-2,6-Diaminoheptanedioate <=> L-Lysine. meso-2,6-Diaminoheptanedioate <=> L-Lysine + CO2 (R00451, EC 4.1.1.20). Catalysed by diaminopimelate decarboxylase: LAB52_04255.
D-Fructose <=> D-Fructose 1-phosphate. Protein N(pi)-phospho-L-histidine + D-Fructose <=> Protein histidine + D-Fructose 1-phosphate (R03232, EC 2.7.1.202). Catalysed by fructose PTS system EIIBC or EIIC component: LAB52_08870.
2-Carboxy-2,5-dihydro-5-oxofuran-2-acetate <=> 2-Oxo-2,3-dihydrofuran-5-acetate. 2-Carboxy-2,5-dihydro-5-oxofuran-2-acetate <=> 2-Oxo-2,3-dihydrofuran-5-acetate + CO2 (R03470, EC 4.1.1.44). Catalysed by 4-carboxymuconolactone decarboxylase: LAB52_02270.
2,3,4,5-Tetrahydrodipicolinate <=> (2S,4S)-4-Hydroxy-2,3,4,5-tetrahydrodipicolinate. 2,3,4,5-Tetrahydrodipicolinate + NAD+ + H2O <=> (2S,4S)-4-Hydroxy-2,3,4,5-tetrahydrodipicolinate + NADH + H+ (R04198, EC 1.17.1.8). Catalysed by 4-hydroxy-tetrahydrodipicolinate reductase: LAB52_04275.
2,3,4,5-Tetrahydrodipicolinate <=> (2S,4S)-4-Hydroxy-2,3,4,5-tetrahydrodipicolinate. 2,3,4,5-Tetrahydrodipicolinate + NADP+ + H2O <=> (2S,4S)-4-Hydroxy-2,3,4,5-tetrahydrodipicolinate + NADPH + H+ (R04199, EC 1.17.1.8). Catalysed by 4-hydroxy-tetrahydrodipicolinate reductase: LAB52_04275.
Chloroacetic acid <=> Glycolate. Chloroacetic acid + H2O <=> Glycolate + Hydrochloric acid (R05287, EC 3.8.1.2). Catalysed by 2-haloacid dehalogenase: LAB52_01630.
trans-3-Chloro-2-propene-1-ol <=> trans-3-Chloroallyl aldehyde. trans-3-Chloro-2-propene-1-ol + NAD+ <=> trans-3-Chloroallyl aldehyde + NADH + H+ (R05233, EC 1.1.1.1). Catalysed by acetaldehyde dehydrogenase / alcohol dehydrogenase: LAB52_02255.
cis-3-Chloro-2-propene-1-ol <=> cis-3-Chloroallyl aldehyde. cis-3-Chloro-2-propene-1-ol + NAD+ <=> cis-3-Chloroallyl aldehyde + NADH + H+ (R05234, EC 1.1.1.1). Catalysed by acetaldehyde dehydrogenase / alcohol dehydrogenase: LAB52_02255.
1-Hydroxymethylnaphthalene <=> 1-Naphthaldehyde. 1-Hydroxymethylnaphthalene + NAD+ <=> 1-Naphthaldehyde + NADH + H+ (R06917, EC 1.1.1.1). Catalysed by acetaldehyde dehydrogenase / alcohol dehydrogenase: LAB52_02255.
(2-Naphthyl)methanol <=> 2-Naphthaldehyde. (2-Naphthyl)methanol + NAD+ <=> 2-Naphthaldehyde + NADH + H+ (R06927, EC 1.1.1.1). Catalysed by acetaldehyde dehydrogenase / alcohol dehydrogenase: LAB52_02255.
scyllo-Inositol <=> 2,4,6/3,5-Pentahydroxycyclohexanone. scyllo-Inositol + NADP+ <=> 2,4,6/3,5-Pentahydroxycyclohexanone + NADPH + H+ (R09954, EC 1.1.1.-). Catalysed by scyllo-inositol 2-dehydrogenase (NADP+): LAB52_00945, LAB52_05505.

The pathway described above: Microbial metabolism in diverse environments - Lactobacillus amylovorus GRL1118
KEGG pathway lay01120
Class: Pathway map

## Modules complete in this genome
Pentose phosphate pathway, oxidative phase, glucose-6P => ribulose-5P (M00006)
Phosphate acetyltransferase-acetate kinase pathway, acetyl-CoA => acetate (M00579)
